Path2Models BMID000000140810: Toluene degradation
Organism: Vibrio cholerae O1 str. 2010EL-1786
1 reaction and 1 gene.
The model assigns no subsystems; reactions are grouped by the KEGG pathway of their KEGG reaction, so a group may be only a fragment of its pathway. Arrows are two-way because the pipeline did not curate directions.

1. Toluene,NADPH:oxogen oxidoreductase (3-hydroxylating), EC 1.14.13.-
   H2O + 3-phenylphenol + NADP(+) <=> H(+) + dioxygen + NADPH + toluene  (intracellular)
   Genes: Vch1786_I1331